ROS detoxification in Escherichia coli KTE3
Subsystem of AGORA2 Escherichia coli KTE3, a genome-scale metabolic model of Escherichia coli KTE3, version 2.01. It holds 3 reactions and 7 genes.

1. Superoxide Dismutase, EC 1.15.1.1
   2 proton + 2 superoxide -> Hydrogen peroxide + O2  (cytosol)
   Genes: WAU_RS01005 or (WAU_RS12705 or WP_000007283.1) or WAU_RS12750
   KEGG R00275; MetaNetX MNXR104498

2. hydrogen peroxide reductase (thioredoxin), EC 1.11.1.7
   Hydrogen peroxide + Reduced thioredoxin -> 2 Water + Oxidized thioredoxin  (cytosol)
   Genes: WAU_RS01705
   MetaNetX MNXR84323

3. Hydrogen-Peroxide:Hydrogen-Peroxide Oxidoreductase Ec:1.11.1.6
   2 Hydrogen peroxide -> 2 Water + O2  (cytosol)
   Genes: (WAU_RS12340 or WAU_RS00815) or (WAU_RS12340 or WAU_RS00815)
   MetaNetX MNXR1045

Genes: WAU_RS01005, WAU_RS12705, WP_000007283.1, WAU_RS12750, WAU_RS01705, WAU_RS12340, WAU_RS00815